AGORA2 Staphylococcus aureus M0692: Transport, extracellular (part 2 of 2)
Organism: Staphylococcus aureus M0692
190 reactions and 150 genes.

89. Glycyl-L-proline transport via ABC system
   ATP [cytosol] + Glycylproline [extracellular space] + H2O [cytosol] → ADP [cytosol] + Glycylproline [cytosol] + H+ [cytosol] + phosphate [cytosol]
   Genes: (U39_RS11570 or U39_RS11590) or (U39_RS11560 or U39_RS11600) or (U39_RS11585 or U39_RS11565) or U39_RS05605 or (U39_RS11580 or U39_RS11575 or U39_RS07905)

90. Glycyl-L-tyrosine transport via ABC system
   ATP [cytosol] + Glycyl-L-tyrosine [extracellular space] + H2O [cytosol] → ADP [cytosol] + Glycyl-L-tyrosine [cytosol] + H+ [cytosol] + phosphate [cytosol]
   Genes: (U39_RS11570 or U39_RS11590) or (U39_RS11560 or U39_RS11600) or (U39_RS11565 or U39_RS11585) or U39_RS05605 or (U39_RS07905 or U39_RS11575 or U39_RS11580)

91. Glycine Reversible Transport via Proton Symport
   Glycine [extracellular space] + H+ [extracellular space] ⇌ Glycine [cytosol] + H+ [cytosol]
   Genes: 1158693.3.2310_7.peg or 1158693.3.273_7.peg

92. H2O Transport via Diffusion
   H2O [extracellular space] ⇌ H2O [cytosol]

93. h2s transport (diffusion)
   Hydrogen sulfide [extracellular space] ⇌ Hydrogen sulfide [cytosol]

94. Heme transport via ABC system, EC 3.6.3.41
   ATP [cytosol] + H2O [cytosol] + Protoheme [extracellular space] → ADP [cytosol] + H+ [cytosol] + Protoheme [cytosol] + phosphate [cytosol]
   Genes: (U39_RS11805 or U39_RS07305 or U39_RS04205) and U39_RS04200 and U39_RS04195

95. Mercury (Hg+2) ABC transporter
   ATP [cytosol] + H2O [cytosol] + Hg2+ [cytosol] → ADP [cytosol] + H+ [cytosol] + Hg2+ [extracellular space] + phosphate [cytosol]
   Genes: U39_RS06040

96. Transport of L-Histidine by Y+ Transporter
   L-histidine [cytosol] ⇌ L-histidine [extracellular space]
   Genes: 1158693.3.152_16.peg

97. L-isoleucine reversible transport via proton symport
   H+ [extracellular space] + L-isoleucine [extracellular space] ⇌ H+ [cytosol] + L-isoleucine [cytosol]
   Genes: U39_RS08320 or U39_RS13990 or U39_RS07655

98. Transport of L-Isoleucine  via Sodium Symport
   L-isoleucine [extracellular space] + Sodium [extracellular space] → L-isoleucine [cytosol] + Sodium [cytosol]
   Genes: 1158693.3.1978_27.peg or 1158693.3.845_27.peg

99. Inosine Transport in via Proton Symport, Reversible
   H+ [extracellular space] + Inosine [extracellular space] ⇌ H+ [cytosol] + Inosine [cytosol]
   Genes: U39_RS09325

100. Lactose transport via PEP:Pyr PTS, EC 2.8.3.1
   Lactose [extracellular space] + Phosphoenolpyruvate [cytosol] → Lactose 6-phosphate [cytosol] + Pyruvate [cytosol]
   Genes: U39_RS04270 or U39_RS04275 or U39_RS04270

101. L-leucine reversible transport via proton symport
   H+ [extracellular space] + L-leucine [extracellular space] ⇌ H+ [cytosol] + L-leucine [cytosol]
   Genes: U39_RS08320 or U39_RS13990 or U39_RS07655

102. Transport of L-Leucine via Sodium Symport
   L-leucine [extracellular space] + Sodium [extracellular space] → L-leucine [cytosol] + Sodium [cytosol]
   Genes: 1158693.3.1978_27.peg or 1158693.3.845_27.peg

103. L-lysine transport out via proton antiport (cytoplasm to extracellular)
   H+ [extracellular space] + L-lysine [cytosol] → H+ [cytosol] + L-lysine [extracellular space]
   Genes: U39_RS10710

104. L-Lactate Reversible Transport via Proton Symport
   H+ [extracellular space] + L-lactate [extracellular space] ⇌ H+ [cytosol] + L-lactate [cytosol]
   Genes: U39_RS05115 or U39_RS07280

105. na1[c]/malate symporter
   L-malate [extracellular space] + Sodium [extracellular space] ⇌ L-malate [cytosol] + Sodium [cytosol]
   Genes: U39_RS06720

106. L-malate reversible transport via proton symport
   H+ [extracellular space] + L-malate [extracellular space] ⇌ H+ [cytosol] + L-malate [cytosol]
   Genes: U39_RS06720

107. maltohexaose transport via ABC system
   ATP [cytosol] + H2O [cytosol] + Maltohexaose [extracellular space] → ADP [cytosol] + H+ [cytosol] + Maltohexaose [cytosol] + phosphate [cytosol]
   Genes: U39_RS07800 or U39_RS07805 or U39_RS07790 or U39_RS07795

108. Maltotriose transport via ABC system, EC 3.6.3
   ATP [cytosol] + H2O [cytosol] + maltotriose [extracellular space] → ADP [cytosol] + H+ [cytosol] + maltotriose [cytosol] + phosphate [cytosol]
   Genes: U39_RS07805 and U39_RS07800 and U39_RS07790 and U39_RS07795

109. maltose transport via ABC system, EC 3.6.3.19
   ATP [cytosol] + H2O [cytosol] + Maltose [extracellular space] → ADP [cytosol] + H+ [cytosol] + Maltose [cytosol] + phosphate [cytosol]
   Genes: U39_RS07790 or U39_RS07790 or (U39_RS07795 and U39_RS07800 and U39_RS07805)

110. maltose transport via PEP:Pyr PTS
   Maltose [extracellular space] + Phosphoenolpyruvate [cytosol] → Maltose 6-phosphate [cytosol] + Pyruvate [cytosol]
   Genes: unknown gene and U39_RS07930 and U39_RS07930 and U39_RS12030

111. Mannose-6-phosphate transport via phosphate antiport
   D-Mannose 6-phosphate [extracellular space] + 2 phosphate [cytosol] → D-Mannose 6-phosphate [cytosol] + 2 phosphate [extracellular space]
   Genes: U39_RS07830

112. mannose transport via ABC transporter
   ATP [cytosol] + H2O [cytosol] + D-Mannose [extracellular space] → ADP [cytosol] + H+ [cytosol] + D-Mannose [cytosol] + phosphate [cytosol]

113. D-mannose transport via PEP:Pyr PTS
   D-Mannose [extracellular space] + Phosphoenolpyruvate [cytosol] → D-Mannose 6-phosphate [cytosol] + Pyruvate [cytosol]
   Genes: unknown gene and U39_RS06460 and U39_RS12030 and U39_RS06460 and U39_RS06460

114. L-methionyl-L-alanine transport via ABC system
   ATP [cytosol] + H2O [cytosol] + L-methionyl-L-alanine [extracellular space] → ADP [cytosol] + H+ [cytosol] + L-methionyl-L-alanine [cytosol] + phosphate [cytosol]
   Genes: (U39_RS11570 or U39_RS11590) or (U39_RS11560 or U39_RS11600) or (U39_RS11585 or U39_RS11565) or U39_RS05605 or (U39_RS11580 or U39_RS11575 or U39_RS07905)

115. D-methionine transport via ABC system
   ATP [cytosol] + H2O [cytosol] + D-Methionine [extracellular space] → ADP [cytosol] + H+ [cytosol] + D-Methionine [cytosol] + phosphate [cytosol]
   Genes: (U39_RS08955 or U39_RS10775) and (U39_RS08960 or U39_RS10780) and unknown gene

116. L-methionine S-oxide transport via ABC system
   ATP [cytosol] + H2O [cytosol] + L-Methionine Sulfoxide [extracellular space] → ADP [cytosol] + H+ [cytosol] + L-Methionine Sulfoxide [cytosol] + phosphate [cytosol]
   Genes: (U39_RS10775 or U39_RS08955) and unknown gene and (U39_RS10780 or U39_RS08960)

117. L-methionine R-oxide transport via ABC system
   ATP [cytosol] + H2O [cytosol] + L-methionine-R-sulfoxide [extracellular space] → ADP [cytosol] + H+ [cytosol] + L-methionine-R-sulfoxide [cytosol] + phosphate [cytosol]
   Genes: unknown gene and (U39_RS10780 or U39_RS08960) and (U39_RS08955 or U39_RS10775)

118. L-methionine transport via ABC system
   ATP [cytosol] + H2O [cytosol] + L-methionine [extracellular space] → ADP [cytosol] + H+ [cytosol] + L-methionine [cytosol] + phosphate [cytosol]
   Genes: 1158693.3.1328_23.peg or 1158693.3.515_28.peg or 1158693.3.517_26.peg or 1158693.3.976_23.peg

119. L-methionine reversible transport via proton symport
   H+ [extracellular space] + L-methionine [extracellular space] ⇌ H+ [cytosol] + L-methionine [cytosol]
   Genes: 1158693.3.162.peg

120. Menaquinone Secretion/ Uptake (Menaquinone 8)
   Menaquinone 8 [cytosol] ⇌ Menaquinone 8 [extracellular space]

121. mannitol transport via PEP:Pyr PTS
   D-Mannitol [extracellular space] + Phosphoenolpyruvate [cytosol] → D-Mannitol 1-phosphate [cytosol] + Pyruvate [cytosol]
   Genes: U39_RS17950 and U39_RS12030 and U39_RS17960 and U39_RS17950 and unknown gene

122. manganese transport via ABC system, EC 3.6.3.35
   ATP [cytosol] + H2O [cytosol] + Mn2+ [extracellular space] → ADP [cytosol] + H+ [cytosol] + Mn2+ [cytosol] + phosphate [cytosol]
   Genes: U39_RS09865 and U39_RS09870 and unknown gene and U39_RS09875

123. manganese transport in via proton symport
   H+ [extracellular space] + Mn2+ [extracellular space] → H+ [cytosol] + Mn2+ [cytosol]
   Genes: U39_RS12135

124. Menaquinone 7 secretion
   Menaquinone 7 [cytosol] → Menaquinone 7 [extracellular space]

125. Nicotinic acid transport by proton symport reversible
   H+ [cytosol] + Nicotinate [cytosol] ⇌ H+ [extracellular space] + Nicotinate [extracellular space]

126. sodium transport out via proton antiport
   H+ [extracellular space] + Sodium [cytosol] → H+ [cytosol] + Sodium [extracellular space]
   Genes: (U39_RS05470 or U39_RS09855 or U39_RS11670) or ((U39_RS11670 or U39_RS09855 or U39_RS05470) and U39_RS04785)

127. Nicotinamide transport by proton symport reversible
   H+ [cytosol] + Nicotinamide [cytosol] ⇌ H+ [extracellular space] + Nicotinamide [extracellular space]

128. Transport of Ammonium ion, EC 3.2.1.18
   Ammonium [extracellular space] ⇌ Ammonium [cytosol]

129. nickel transport via ABC system, EC 3.6.3.24
   ATP [cytosol] + H2O [cytosol] + nickel [extracellular space] → ADP [cytosol] + H+ [cytosol] + nickel [cytosol] + phosphate [cytosol]
   Genes: U39_RS06735

130. nitrate transport in via proton symport
   H+ [extracellular space] + Nitrate [extracellular space] → H+ [cytosol] + Nitrate [cytosol]
   Genes: U39_RS05215

131. nitrate transport in via nitrite antiport
   Nitrite [cytosol] + Nitrate [extracellular space] → Nitrite [extracellular space] + Nitrate [cytosol]
   Genes: 1158693.3.224_15.peg

132. O2 transport in via diffusion
   O2 [extracellular space] → O2 [cytosol]

133. Lead (Pb+2) ABC transporter
   ATP [cytosol] + H2O [cytosol] + Lead [cytosol] → ADP [cytosol] + H+ [cytosol] + Lead [extracellular space] + phosphate [cytosol]
   Genes: U39_RS06040

134. pimelate transport via diffusion, reversible
   Pimelate [extracellular space] ⇌ Pimelate [cytosol]

135. phosphate transport via ABC system, EC 3.6.3.27
   ATP [cytosol] + H2O [cytosol] + phosphate [extracellular space] → ADP [cytosol] + H+ [cytosol] + 2 phosphate [cytosol]
   Genes: U39_RS13900 and U39_RS13895 and U39_RS13890 and U39_RS13885

136. PIt6b irreversible
   H+ [extracellular space] + phosphate [extracellular space] → H+ [cytosol] + phosphate [cytosol]
   Genes: U39_RS10030

137. PIt7ir
   3 Sodium [extracellular space] + phosphate [extracellular space] → 3 Sodium [cytosol] + phosphate [cytosol]
   Genes: U39_RS07255

138. Pantothenate sodium symporter
   Sodium [extracellular space] + (R)-Pantothenate [extracellular space] → Sodium [cytosol] + (R)-Pantothenate [cytosol]
   Genes: 1158693.3.2512_1.peg

139. Diphosphate export via proton symport
   H+ [cytosol] + Diphosphate [cytosol] → H+ [extracellular space] + Diphosphate [extracellular space]
   Genes: U39_RS10030

140. Transport of Proline via Pat4
   L-proline [extracellular space] ⇌ L-proline [cytosol]
   Genes: U39_RS09585

141. L proline transport in via proton symport
   H+ [extracellular space] + L-proline [extracellular space] → H+ [cytosol] + L-proline [cytosol]
   Genes: U39_RS09585

142. Na+/Proline-L Symporter
   Sodium [extracellular space] + L-proline [extracellular space] → Sodium [cytosol] + L-proline [cytosol]
   Genes: U39_RS16795

143. Putrescine-ABC transport, EC 3.6.3.31
   ATP [cytosol] + H2O [cytosol] + Putrescine [extracellular space] → ADP [cytosol] + H+ [cytosol] + phosphate [cytosol] + Putrescine [cytosol]
   Genes: U39_RS12120 and unknown genes and U39_RS12105 and U39_RS12110 and U39_RS12115 and unknown gene

144. riboflavin transport in via proton symport reversible
   H+ [extracellular space] + Riboflavin [extracellular space] ⇌ H+ [cytosol] + Riboflavin [cytosol]
   Genes: U39_RS14355

145. salicin transport via PEP:Pyr PTS
   Phosphoenolpyruvate [cytosol] + Salicin [extracellular space] → Pyruvate [cytosol] + Salicin 6-phosphate [cytosol]
   Genes: unknown genes and U39_RS12030 and unknown genes

146. D sorbitol transport via PEPPyr PTS
   Phosphoenolpyruvate [cytosol] + D-glucitol [extracellular space] → Pyruvate [cytosol] + D-Sorbitol 6-phosphate [cytosol]
   Genes: unknown genes and U39_RS12030 and unknown gene

147. L-serine reversible transport via proton symport
   H+ [extracellular space] + L-serine [extracellular space] ⇌ H+ [cytosol] + L-serine [cytosol]
   Genes: U39_RS15610 or U39_RS05465

148. Siroheme transport via ABC system
   ATP [cytosol] + H2O [cytosol] + Siroheme [extracellular space] → ADP [cytosol] + H+ [cytosol] + phosphate [cytosol] + Siroheme [cytosol]

149. sulfate transport in via proton symport
   H+ [extracellular space] + sulfate [extracellular space] ⇌ H+ [cytosol] + sulfate [cytosol]

150. spermidine transport via ABC system, EC 3.6.3.31
   ATP [cytosol] + H2O [cytosol] + Spermidine [extracellular space] → ADP [cytosol] + H+ [cytosol] + phosphate [cytosol] + Spermidine [cytosol]
   Genes: U39_RS12105 and U39_RS12110 and U39_RS12115 and unknown gene and U39_RS12120 and unknown genes

151. succinate transport via proton symport
   H+ [extracellular space] + Succinate [extracellular space] ⇌ H+ [cytosol] + Succinate [cytosol]

152. sucrose transport via PEP:Pyr PTS, EC 2.7.1.69
   Phosphoenolpyruvate [cytosol] + Sucrose [extracellular space] → Pyruvate [cytosol] + Sucrose 6-phosphate [cytosol]
   Genes: U39_RS05170 and unknown gene and U39_RS05170 and U39_RS12030

153. Thymidine Transport in via Proton Symport Reversible
   H+ [extracellular space] + Thymidine [extracellular space] ⇌ H+ [cytosol] + Thymidine [cytosol]
   Genes: U39_RS09325

154. Thymidine Transport in via Sodium Symport
   Sodium [extracellular space] + Thymidine [extracellular space] → Sodium [cytosol] + Thymidine [cytosol]
   Genes: U39_RS08355

155. Trimethylamine N-oxide transport via proton symport, reversible
   H+ [extracellular space] + Trimethylamine N-oxide [extracellular space] ⇌ H+ [cytosol] + Trimethylamine N-oxide [cytosol]

156. Trimethylamine transport via proton symport, reversible
   H+ [extracellular space] + trimethylamine [extracellular space] ⇌ H+ [cytosol] + trimethylamine [cytosol]

157. trehalose transport via PEP:Pyr PTS, EC 2.7.1.69
   Phosphoenolpyruvate [cytosol] + Trehalose [extracellular space] → Pyruvate [cytosol] + alpha,alpha-Trehalose 6-phosphate [cytosol]
   Genes: U39_RS09015 and U39_RS12030 and unknown gene and U39_RS09015

158. uracil transport in via proton symport
   H+ [extracellular space] + uracil [extracellular space] → H+ [cytosol] + uracil [cytosol]
   Genes: U39_RS12675

159. Urea Transport via Facilitate Diffusion
   Urea [extracellular space] ⇌ Urea [cytosol]
   Genes: U39_RS04720

160. Uridine Transport in via Proton Symport Reversible
   H+ [extracellular space] + Uridine [extracellular space] ⇌ H+ [cytosol] + Uridine [cytosol]
   Genes: U39_RS09325

161. Uridine Transport in via Sodium Symport
   Sodium [extracellular space] + Uridine [extracellular space] → Sodium [cytosol] + Uridine [cytosol]
   Genes: U39_RS08355

162. L-valine reversible transport via proton symport
   H+ [extracellular space] + L-valine [extracellular space] ⇌ H+ [cytosol] + L-valine [cytosol]
   Genes: U39_RS08320 or U39_RS13990 or U39_RS07655

163. L-Valine Transport in via Sodium Symport
   Sodium [extracellular space] + L-valine [extracellular space] → Sodium [cytosol] + L-valine [cytosol]
   Genes: 1158693.3.1978_27.peg or 1158693.3.845_27.peg

164. xanthine transport in via proton symport
   H+ [extracellular space] + Xanthine [extracellular space] → H+ [cytosol] + Xanthine [cytosol]
   Genes: 1158693.3.928.peg

165. zinc transport via ABC system, EC 3.6.3.5
   ATP [cytosol] + H2O [cytosol] + Zinc [extracellular space] → ADP [cytosol] + H+ [cytosol] + phosphate [cytosol] + Zinc [cytosol]
   Genes: unknown gene and U39_RS14960 and U39_RS14965

166. Major Facilitator (Mfs) Tcdb:2.A.18.6.3
   L-glutamate [extracellular space] + Sodium [extracellular space] → L-glutamate [cytosol] + Sodium [cytosol]
   Genes: U39_RS05005

167. Free Diffusion
   formaldehyde [extracellular space] ⇌ formaldehyde [cytosol]

168. Major Facilitator(MFS) TCDB:2.A.1.14.6
   Chloride [extracellular space] ⇌ Chloride [cytosol]

169. 7-Aminoclonazepam transport, reversible, hypothetical reaction
   7-Aminoclonazepam [extracellular space] ⇌ 7-Aminoclonazepam [cytosol]

170. 7-Amino Nitrozepam transport, reversible, hypothetical reaction
   7-Amino Nitrozepam [extracellular space] ⇌ 7-Amino Nitrozepam [cytosol]

171. Chloramphenicol transport, reversible, hypothetical reaction
   Chloramphenicol [extracellular space] ⇌ Chloramphenicol [cytosol]

172. Clonazepam transport, reversible, hypothetical reaction
   Clonazepam [extracellular space] ⇌ Clonazepam [cytosol]

173. Nitrosochloramphenicol transport, reversible, hypothetical reaction
   Nitrosochloramphenicol [extracellular space] ⇌ Nitrosochloramphenicol [cytosol]

174. Nitrazepam transport, reversible, hypothetical reaction
   Nitrazepam, Benzalin, Neozepam [extracellular space] ⇌ Nitrazepam, Benzalin, Neozepam [cytosol]

175. Adenosylcobalamin transport via ABC system
   Adenosylcobalamin [extracellular space] + ATP [cytosol] + H2O [cytosol] → Adenosylcobalamin [cytosol] + ADP [cytosol] + H+ [cytosol] + phosphate [cytosol]
   Genes: 1158693.3.1124_55.peg or 1158693.3.12_55.peg

176. Release of B12 by SIMPle Diffusion
   Adenosylcobalamin [cytosol] → Adenosylcobalamin [extracellular space]

177. Cob(1)alamin transport via ABC system, EC 3.6.3.33
   ATP [cytosol] + Cob(I)alamin [extracellular space] + H2O [cytosol] → ADP [cytosol] + Cob(I)alamin [cytosol] + H+ [cytosol] + phosphate [cytosol]

178. Cobalamin secretion
   Cob(I)alamin [cytosol] → Cob(I)alamin [extracellular space]

179. Copper transport via ABC system, EC 3.6.3.4
   ATP [cytosol] + Cu2+ [extracellular space] + H2O [cytosol] → ADP [cytosol] + Cu2+ [cytosol] + H+ [cytosol] + phosphate [cytosol]
   Genes: U39_RS06040

180. Copper export via ATPase, EC 3.6.3, 3.6.3.4
   ATP [cytosol] + Cu2+ [cytosol] + H2O [cytosol] → ADP [cytosol] + Cu2+ [extracellular space] + H+ [cytosol] + phosphate [cytosol]
   Genes: U39_RS06040

181. H+/K+ Gastric/Non-Gastric P-ATPase And ABC ATPase, EC 3.6.3.10, 3.6.3.12
   ATP [cytosol] + H2O [cytosol] + potassium [extracellular space] → ADP [cytosol] + H+ [extracellular space] + potassium [cytosol] + phosphate [cytosol]
   Genes: (U39_RS17580 or U39_RS07120) or (U39_RS17585 or U39_RS07115) or (U39_RS07125 or U39_RS17575)

182. potassium transport via uniport reversible (facilitated diffusion)
   potassium [extracellular space] ⇌ potassium [cytosol]

183. potassium proton antiporter irreversible
   H+ [extracellular space] + potassium [cytosol] → H+ [cytosol] + potassium [extracellular space]
   Genes: U39_RS12050

184. ammonium transport out via K+ antiport
   potassium [cytosol] + Ammonium [extracellular space] → potassium [extracellular space] + Ammonium [cytosol]
   Genes: U39_RS17390

185. magnesium transport via ABC system, EC 3.6.3.2
   ATP [cytosol] + H2O [cytosol] + magnesium [extracellular space] → ADP [cytosol] + H+ [cytosol] + magnesium [cytosol] + phosphate [cytosol]

186. magnesium transport in/out via permease (no H+)
   magnesium [cytosol] ⇌ magnesium [extracellular space]
   Genes: U39_RS05015 or U39_RS05165

187. D-ribose transport out via ABC system
   ATP [cytosol] + H2O [cytosol] + D-ribose [cytosol] → ADP [cytosol] + H+ [cytosol] + phosphate [cytosol] + D-ribose [extracellular space]
   Genes: unknown genes and U39_RS08140

188. D-ribose transport via ABC system, EC 3.6.3.17
   ATP [cytosol] + H2O [cytosol] + D-ribose [extracellular space] → ADP [cytosol] + H+ [cytosol] + phosphate [cytosol] + D-ribose [cytosol]
   Genes: (unknown gene and U39_RS08140 and unknown genes or U39_RS08145

189. thiamine transport via ABC system
   ATP [cytosol] + H2O [cytosol] + Thiamin [extracellular space] → ADP [cytosol] + H+ [cytosol] + phosphate [cytosol] + Thiamin [cytosol]

190. Thiamine export via diffusion
   Thiamin [cytosol] → Thiamin [extracellular space]